# Cardiolipin Biosynthesis CL(i-13:0/a-13:0/i-15:0/i-20:0) (SMP0055439, PW056356)

Organism: Homo sapiens
Category: Disease

## Reactions
1. NADH + Dihydroxyacetone phosphate + Hydrogen Ion => NAD + Glycerol 3-phosphate; catalyst: Glycerol-3-phosphate dehydrogenase [NAD(+)], cytoplasmic (GPD1)
2. Isotridecanoyl-CoA + Glycerol 3-phosphate => Coenzyme A + LPA(i-13:0/0:0); catalyst: Glycerol-3-phosphate acyltransferase 1, mitochondrial (GPAM)
3. Anteisotridecanoyl-CoA + LPA(i-13:0/0:0) => Coenzyme A + PA(i-13:0/a-13:0); catalyst: 1-acyl-sn-glycerol-3-phosphate acyltransferase epsilon (AGPAT5)
4. Cytidine triphosphate + PA(i-13:0/a-13:0) => CDP-DG(i-13:0/a-13:0) + Pyrophosphate; catalyst: Phosphatidate cytidylyltransferase 2 (CDS2); EC 2.7.7.41
5. CDP-DG(i-13:0/a-13:0) + Glycerol 3-phosphate => Cytidine monophosphate + PGP(i-13:0/a-13:0); catalyst: CDP-diacylglycerol--glycerol-3-phosphate 3-phosphatidyltransferase, mitochondrial (PGS1); EC 2.7.8.5
6. PGP(i-13:0/a-13:0) + Water => PG(i-13:0/a-13:0) + Phosphate; catalyst: Phosphatidylglycerophosphatase and protein-tyrosine phosphatase 1 (PTPMT1)
7. CDP-DG(i-15:0/i-20:0) + PG(i-13:0/a-13:0) => Cytidine monophosphate + CL(i-13:0/a-13:0/i-15:0/i-20:0); catalyst: Cardiolipin synthase (CRLS1)

## Linked pathways
Glycolysis via Dihydroxyacetone phosphate

## Proteins
Phosphatidate cytidylyltransferase 2 (CDS2, O95674); Cardiolipin synthase (CRLS1, Q9UJA2); CDP-diacylglycerol--glycerol-3-phosphate 3-phosphatidyltransferase, mitochondrial (PGS1, Q32NB8); Glycerol-3-phosphate acyltransferase 1, mitochondrial (GPAM, Q9HCL2); Glycerol-3-phosphate dehydrogenase [NAD(+)], cytoplasmic (GPD1, P21695); Phosphatidylglycerophosphatase and protein-tyrosine phosphatase 1 (PTPMT1, Q8WUK0); 1-acyl-sn-glycerol-3-phosphate acyltransferase epsilon (AGPAT5, Q9NUQ2)

## Metabolites
Anteisotridecanoyl-CoA; CDP-DG(i-13:0/a-13:0); CDP-DG(i-15:0/i-20:0); CL(i-13:0/a-13:0/i-15:0/i-20:0); Coenzyme A; Cytidine monophosphate; Cytidine triphosphate; Dihydroxyacetone phosphate; Glycerol 3-phosphate; Hydrogen Ion; Isotridecanoyl-CoA; LPA(i-13:0/0:0); NAD; NADH; PA(i-13:0/a-13:0); PG(i-13:0/a-13:0); PGP(i-13:0/a-13:0); Phosphate; Pyrophosphate; Water

## Summary
Cardiolipin (CL) is an important component of the inner mitochondrial membrane where it constitutes about 20% of the total lipid composition. It is essential for the optimal function of numerous enzymes that are involved in mitochondrial energy metabolism. (Wikipedia) Cardiolipin biosynthesis occurs mainly in the mitochondria, but there also exists an alternative synthesis route for CDP-diacylglycerol that takes place in the endoplasmic reticulum. This second route may supplement this pathway. All membrane-localized enzymes are coloured dark green in the image. First, dihydroxyacetone phosphate (or glycerone phosphate) from glycolysis is used by the cytosolic enzyme glycerol-3-phosphate dehydrogenase [NAD(+)] to synthesize sn-glycerol 3-phosphate. Second, the mitochondrial outer membrane enzyme glycerol-3-phosphate acyltransferase esterifies an acyl-group to the sn-1 position of sn-glycerol 3-phosphate to form 1-acyl-sn-glycerol 3-phosphate (lysophosphatidic acid or LPA). Third, the enzyme 1-acyl-sn-glycerol-3-phosphate acyltransferase converts LPA into phosphatidic acid (PA or 1,2-diacyl-sn-glycerol 3-phosphate) by esterifying an acyl-group to the sn-2 position of the glycerol backbone. PA is then transferred to the inner mitochondrial membrane to continue cardiolipin synthesis. Fourth, magnesium-dependent phosphatidate cytidylyltransferase catalyzes the conversion of PA into CDP-diacylglycerol. Fifth, CDP-diacylglycerol--glycerol-3-phosphate 3-phosphatidyltransferase synthesizes phosphatidylglycerophosphate (PGP). Sixth, phosphatidylglycerophosphatase and protein-tyrosine phosphatase dephosphorylates PGP to form phosphatidylglycerol (PG). Last, cardiolipin synthase catalyzes the synthesis of cardiolipin by transferring a phosphatidyl group from a second CDP-diacylglycerol to PG. It requires a divalent metal cation cofactor. Newly synthesized cardiolipins undergo remodeling, a process carried out by the enzyme tafazzin. A mutated tafazzin gene disrupts this post-synthetic remodeling and causes Barth syndrome (BTHS), an X-linked human disease (PMID: 16973164). BTHS patients seem to lack acyl specificity and consequently, many potential cardiolipin species can exist (PMID: 16226238).

## References
PMID 16678169, PMID 21173190, PMID 22409430, PMID 18238778, PMID 16460752, PMID 24549054, PMID 7772607, PMID 14702039, PMID 17974005